Lactobacillus salivarius strain BCRC 12574 (Tjmoutinho/Lactobacillus): Amino sugar and nucleotide sugar metabolism
Organism: Ligilactobacillus salivarius
16 reactions and 19 genes.
The model file names no subsystems; reactions are grouped by the subsystem or pathway that their identifiers have in BiGG, VMH, KEGG or MetaCyc, so a group may be only a fragment of its pathway.

- Neu5Ac ⇌ Pyruvate + N-Acetyl-D-mannosamine in the cytosol. N-Acetylneuraminate pyruvate-lyase (N-acetyl-D-mannosamine-forming) (EC 2.7.1.59, 4.1.3.3, 4.2.1.66), encoded by 1624__SBML_DOTpSBML_DOT__peg_._1831 or 1624__SBML_DOTpSBML_DOT__peg_._1831.
- ATP + N-Acetyl-D-mannosamine ⇌ ADP + H+ + N-Acetylmannosamine 6-phosphate in the cytosol. ATP:N-acyl-D-mannosamine 6-phosphotransferase (EC 2.7.1.60), encoded by 1624__SBML_DOTpSBML_DOT__peg_._1832.
- N-Acetyl-D-glucosamine 6-phosphate ⇌ N-Acetylmannosamine 6-phosphate in the cytosol. N-Acetyl-D-glucosamine 6-phosphate 2-epimerase (EC 5.1.3.9), encoded by 1624__SBML_DOTpSBML_DOT__peg_._1830.
- CDPparatose ⇌ CDPtyvelose in the cytosol. CDP-3,6-dideoxy-D-glucose 2-epimerase (EC 5.1.3.10), encoded by 1624__SBML_DOTpSBML_DOT__peg_._1160.
- H2O + N-Acetyl-D-glucosamine 6-phosphate ⇌ Acetate + D-Glucosamine phosphate in the cytosol. N-Acetyl-D-glucosamine-6-phosphate amidohydrolase (EC 3.5.1.25), encoded by 1624__SBML_DOTpSBML_DOT__peg_._974.
- H2O + D-Glucosamine phosphate → NH3 + D-fructose-6-phosphate in the cytosol. D-glucosamine-6-phosphate aminohydrolase (ketol isomerizing) (EC 3.5.99.6), encoded by 1624__SBML_DOTpSBML_DOT__peg_._975.
- D-Glucosamine1-phosphate ⇌ D-Glucosamine phosphate in the cytosol. D-Glucosamine 1-phosphate 1,6-phosphomutase (EC 5.4.2.10), encoded by 1624__SBML_DOTpSBML_DOT__peg_._1244 or 1624__SBML_DOTpSBML_DOT__peg_._1276.
- UTP + alpha-D-Xylose 1-phosphate ⇌ PPi + H+ + UDP-xylose in the cytosol. UTP:alpha-D-xylose-1-phosphate uridylyltransferase (EC 2.7.7.11), encoded by 1624__SBML_DOTpSBML_DOT__peg_._924 or 1624__SBML_DOTpSBML_DOT__peg_._925.
- NADP + UDP-MurNAc ⇌ NADPH + H+ + UDP-N-acetylglucosamine enolpyruvate in the cytosol. UDP-N-acetylmuramate:NADP+ oxidoreductase (EC 1.1.1.158, 1.3.1.98), encoded by 1624__SBML_DOTpSBML_DOT__peg_._1272.
- UDP-N-acetylglucosamine + Phosphoenolpyruvate ⇌ Phosphate + UDP-N-acetylglucosamine enolpyruvate in the cytosol. Phosphoenolpyruvate:UDP-N-acetyl-D-glucosamine 1-carboxyvinyl-transferase (EC 2.5.1.7), encoded by 1624__SBML_DOTpSBML_DOT__peg_._133 or 1624__SBML_DOTpSBML_DOT__peg_._420.
- Acetyl-CoA + D-Glucosamine1-phosphate → CoA + H+ + N-Acetyl-D-glucosamine1-phosphate in the cytosol. Acetyl-CoA:D-glucosamine-1-phosphate N-acetyltransferase (EC 2.3.1.157), encoded by 1624__SBML_DOTpSBML_DOT__peg_._447 and 1624__SBML_DOTpSBML_DOT__peg_._447.
- UTP + N-Acetyl-D-glucosamine1-phosphate ⇌ PPi + UDP-N-acetylglucosamine in the cytosol. UTP:N-acetyl-alpha-D-glucosamine-1-phosphate uridylyltransferase (EC 2.7.7.23), encoded by (1624__SBML_DOTpSBML_DOT__peg_._447 and 1624__SBML_DOTpSBML_DOT__peg_._447) or 1624__SBML_DOTpSBML_DOT__peg_._1143.
- H2O + UDP-N-acetylglucosamine → UDP + N-Acetyl-D-mannosamine in the cytosol. UDP-N-acetyl-D-glucosamine 2-epimerase (EC 3.2.1.183, 5.1.3.14), encoded by 1624__SBML_DOTpSBML_DOT__peg_._1160.
- UDP-N-acetylglucosamine ⇌ UDP-N-acetyl-D-galactosamine in the cytosol. UDP-N-acetyl-D-glucosamine 4-epimerase (EC 5.1.3.2, 5.1.3.7), encoded by 1624__SBML_DOTpSBML_DOT__peg_._1433 or 1624__SBML_DOTpSBML_DOT__peg_._371 or 1624__SBML_DOTpSBML_DOT__peg_._937.
- UDP-N-acetylglucosamine ⇌ UDP-N-acetyl-D-mannosamine in the cytosol. UDP-N-acetyl-D-glucosamine 2-epimerase (EC 5.1.3.14), encoded by 1624__SBML_DOTpSBML_DOT__peg_._1160.
- ATP + D-Galacturonate ⇌ ADP + H+ + D-Galacturonate 1-phosphate in the cytosol. ATP:D-galacturonate 1-phosphotransferase (EC 2.7.1.44), encoded by 1624__SBML_DOTpSBML_DOT__peg_._1604.

Genes: 1624__SBML_DOTpSBML_DOT__peg_._1831, 1624__SBML_DOTpSBML_DOT__peg_._1160, 1624__SBML_DOTpSBML_DOT__peg_._1433, 1624__SBML_DOTpSBML_DOT__peg_._371, 1624__SBML_DOTpSBML_DOT__peg_._937, 1624__SBML_DOTpSBML_DOT__peg_._974, 1624__SBML_DOTpSBML_DOT__peg_._924, 1624__SBML_DOTpSBML_DOT__peg_._925, 1624__SBML_DOTpSBML_DOT__peg_._1832, 1624__SBML_DOTpSBML_DOT__peg_._975, 1624__SBML_DOTpSBML_DOT__peg_._1830, 1624__SBML_DOTpSBML_DOT__peg_._1272, 1624__SBML_DOTpSBML_DOT__peg_._133, 1624__SBML_DOTpSBML_DOT__peg_._420, 1624__SBML_DOTpSBML_DOT__peg_._447, 1624__SBML_DOTpSBML_DOT__peg_._1604, 1624__SBML_DOTpSBML_DOT__peg_._1244, 1624__SBML_DOTpSBML_DOT__peg_._1276, 1624__SBML_DOTpSBML_DOT__peg_._1143